Roseobacter-litoralis-strain-B14-M9 (27410/27410-2020-group-project-group11_-roseobacter): Murein Biosynthesis
Organism: Roseobacter litoralis
12 reactions and 8 genes.
The model file names no subsystems; reactions are grouped by the subsystem or pathway that their identifiers have in BiGG, VMH, KEGG or MetaCyc, so a group may be only a fragment of its pathway.

1. Murein D,D-carboxypeptidase (murein5p3p) (periplasm), EC 3.4.16.4
   H2O + Two linked disacharide pentapeptide and tripeptide murein units (uncrosslinked, middle of chain) -> D-Alanine + Two linked disacharide tetrapeptide and tripeptide murein units (uncrosslinked, middle of chain)  (periplasm)
   Genes: WP_187429721.1 or WP_187430568.1 or WP_187431028.1

2. Murein L,D-carboxypeptidase (murein4p3p) (periplasm), EC 3.4.17.13
   H2O + Two linked disacharide tetrapeptide and tripeptide murein units (uncrosslinked, middle of chain) -> D-Alanine + Two linked disacharide tripeptide murein units (uncrosslinked, middle of chain)  (periplasm)

3. Murein polymerizing transglycosylase
   2 Undecaprenyl-diphospho-N-acetylmuramoyl-(N-acetylglucosamine)-L-ala-D-glu-meso-2,6-diaminopimeloyl-D-ala-D-ala [cytosol] -> 2 H+ [cytosol] + 2 Undecaprenyl diphosphate [cytosol] + Two linked disacharide pentapeptide murein units (uncrosslinked, middle of chain) [periplasm]
   Genes: WP_187428750.1 or WP_187428946.1 or WP_187431602.1

4. Murein crosslinking transpeptidase 1A:(A2pm->D-ala) (periplasm)
   Two linked disacharide pentapeptide murein units (uncrosslinked, middle of chain) -> D-Alanine + Two disacharide linked murein units, pentapeptide crosslinked tetrapeptide (A2pm->D-ala) (middle of chain)  (periplasm)
   Genes: WP_187428960.1

5. Murein D,D-carboxypeptidase (murein5px4p) (periplasm), EC 3.4.16.4
   H2O + Two disacharide linked murein units, pentapeptide crosslinked tetrapeptide (A2pm->D-ala) (middle of chain) -> D-Alanine + Two disacharide linked murein units, tetrapeptide corsslinked tetrapeptide (A2pm->D-ala) (middle of chain)  (periplasm)
   Genes: WP_187429721.1 or WP_187430568.1 or WP_187431028.1

6. Murein crosslinking transpeptidase 1B:(A2pm->A2pm) (periplasm)
   Two linked disacharide pentapeptide murein units (uncrosslinked, middle of chain) -> D-Alanyl-D-alanine + Two disacharide linked murein units, pentapeptide corsslinked tripeptide (A2pm->A2pm) (middle of chain)  (periplasm)
   Genes: WP_187428960.1

7. Murein D,D-carboxypeptidase (murein5p5p) (periplasm), EC 3.4.16.4
   H2O + Two linked disacharide pentapeptide murein units (uncrosslinked, middle of chain) -> D-Alanine + Two linked disacharide pentapeptide and tetrapeptide murein units (uncrosslinked, middle of chain)  (periplasm)
   Genes: WP_187429721.1 or WP_187430568.1 or WP_187431028.1

8. Murein D,D-carboxypeptidase (murein5p4p) (periplasm), EC 3.4.16.4
   H2O + Two linked disacharide pentapeptide and tetrapeptide murein units (uncrosslinked, middle of chain) -> D-Alanine + Two linked disacharide tetrapeptide murein units (uncrosslinked, middle of chain)  (periplasm)
   Genes: WP_187429721.1 or WP_187430568.1 or WP_187431028.1

9. Murein L,D-carboxypeptidase (murein4p4p) (periplasm), EC 3.4.17.13
   H2O + Two linked disacharide tetrapeptide murein units (uncrosslinked, middle of chain) -> D-Alanine + Two linked disacharide tetrapeptide and tripeptide murein units (uncrosslinked, middle of chain)  (periplasm)

10. Murein polymerizing transglycosylase 2 (three linked units)
   Undecaprenyl-diphospho-N-acetylmuramoyl-(N-acetylglucosamine)-L-ala-D-glu-meso-2,6-diaminopimeloyl-D-ala-D-ala [cytosol] + Two linked disacharide pentapeptide murein units (uncrosslinked, middle of chain) [periplasm] -> H+ [cytosol] + Undecaprenyl diphosphate [cytosol] + Three linked disacharide pentapeptide murein units (uncrosslinked, middle of chain) [periplasm]
   Genes: WP_187428946.1 or WP_187429115.1

11. Murein crosslinking transpeptidase 1A:(A2pm->D-ala) (periplasm)
   Three linked disacharide pentapeptide murein units (uncrosslinked, middle of chain) -> 2 D-Alanine + Three disacharide linked murein units (pentapeptide crosslinked tetrapeptide (A2pm->D-ala) tetrapeptide corsslinked tetrapeptide (A2pm->D-ala)) (middle of chain)  (periplasm)
   Genes: WP_187428960.1

12. Murein D,D-carboxypeptidase (murein5px4px4p) (periplasm), EC 3.4.16.4
   H2O + Three disacharide linked murein units (pentapeptide crosslinked tetrapeptide (A2pm->D-ala) tetrapeptide corsslinked tetrapeptide (A2pm->D-ala)) (middle of chain) -> D-Alanine + Three disacharide linked murein units (tetrapeptide crosslinked tetrapeptide (A2pm->D-ala) & tetrapeptide corsslinked tetrapeptide (A2pm->D-ala)) (middle of chain)  (periplasm)
   Genes: WP_187429721.1 or WP_187430568.1 or WP_187431028.1